bin3.mdl (vicru93/Community-scale-metabolic-modelling-in-AD): Pyrimidine metabolism
Organism: an organism or community that the file does not name
22 reactions and 10 genes.
The model file names no subsystems; reactions are grouped by the subsystem or pathway that their identifiers have in BiGG, VMH, KEGG or MetaCyc, so a group may be only a fragment of its pathway.

- ATP + 2'-Deoxy-5-hydroxymethylcytidine-5'-diphosphate -> ADP + 2'-Deoxy-5-hydroxymethylcytidine-5'-triphosphate in the cytosol. ATP:2'-deoxy-5-hydroxymethylcytidine-5'-diphosphate phosphotransferase (EC 2.7.4.6), encoded by bin3.fa_assembly.RAST.CDS.493_mRNA and bin3.fa_assembly.RAST.CDS.493.
- Uracil + ribose-5-phosphate -> H2O + Pseudouridine 5'-phosphate in the cytosol. uracil hydro-lyase (adding D-ribose 5-phosphate;pseudouridine-5'-phosphate-forming) (EC 4.2.1.70, 3.2.-.-), encoded by bin3.fa_assembly.RAST.CDS.93_mRNA and bin3.fa_assembly.RAST.CDS.93.
- ATP + dUDP <-> ADP + dUTP in the cytosol. ATP:dUDP phosphotransferase (EC 2.7.4.6), encoded by bin3.fa_assembly.RAST.CDS.493_mRNA and bin3.fa_assembly.RAST.CDS.493.
- ATP + UDP <-> ADP + UTP in the cytosol. ATP:UDP phosphotransferase (EC 2.7.4.6), encoded by bin3.fa_assembly.RAST.CDS.493_mRNA and bin3.fa_assembly.RAST.CDS.493.
- ATP + NH3 + UTP -> ADP + Phosphate + CTP + 2 H+ in the cytosol. UTP:ammonia ligase(ADP-forming) (EC 6.3.4.2), no gene assigned.
- H2O + CTP + H+ -> NH3 + UTP in the cytosol. CTP aminohydrolase (EC 3.5.4.13), encoded by bin3.fa_assembly.RAST.CDS.497 and bin3.fa_assembly.RAST.CDS.497_mRNA and bin3.fa_assembly.RAST.CDS.332_mRNA and bin3.fa_assembly.RAST.CDS.332.
- ATP + CDP <-> ADP + CTP in the cytosol. ATP:CDP phosphotransferase (EC 2.7.4.6), encoded by bin3.fa_assembly.RAST.CDS.493_mRNA and bin3.fa_assembly.RAST.CDS.493.
- CMP + ATP + H+ -> ADP + CDP in the cytosol. ATP:CMP phosphotransferase (EC 2.7.4.25, 2.7.4.14), no gene assigned.
- CDP + trdrd -> H2O + dCDP + trdox in the cytosol. 2'-Deoxycytidine diphosphate:oxidized-thioredoxin 2'-oxidoreductase (EC 1.17.4.1), no gene assigned.
- ATP + dCDP <-> ADP + dCTP in the cytosol. ATP:dCDP phosphotransferase (EC 2.7.4.6), encoded by bin3.fa_assembly.RAST.CDS.493_mRNA and bin3.fa_assembly.RAST.CDS.493.
- H2O + H+ + dCTP -> NH3 + dUTP in the cytosol. dCTP aminohydrolase (EC 3.5.4.13), encoded by bin3.fa_assembly.RAST.CDS.497 and bin3.fa_assembly.RAST.CDS.497_mRNA and bin3.fa_assembly.RAST.CDS.332_mRNA and bin3.fa_assembly.RAST.CDS.332.
- Carbamoylphosphate + L-Aspartate -> Phosphate + H+ + N-Carbamoyl-L-aspartate in the cytosol. Carbamoyl-phosphate:L-aspartate carbamoyltransferase (EC 2.1.3.2), no gene assigned.
- N-Carbamoyl-L-aspartate + H+ -> S-Dihydroorotate + H2O in the cytosol. (S)-Dihydroorotate amidohydrolase (EC 3.5.2.3), no gene assigned.
- NAD + S-Dihydroorotate -> NADH + H+ + Orotate in the cytosol. (S)-dihydroorotate:NAD+ oxidoreductase (EC 1.3.1.14, 1.3.3.2), no gene assigned.
- Orotate + PRPP -> PPi + H+ + Orotidylic acid in the cytosol. Orotidine-5'-phosphate:diphosphate phospho-alpha-D-ribosyl-transferase (EC 2.4.2.10), no gene assigned.
- Orotidylic acid + H+ -> CO2 + UMP in the cytosol. orotidine-5'-phosphate carboxy-lyase (UMP-forming) (EC 4.1.1.23), no gene assigned.
- ATP + H+ + UMP -> ADP + UDP in the cytosol. ATP:UMP phosphotransferase (EC 2.7.4.14, 2.7.4.4, 2.7.4.22), no gene assigned.
- ADP + dUDP -> ATP + H+ + dUMP in the cytosol. ATP:dUMP phosphotransferase (EC 2.7.4.9, 2.7.4.4), no gene assigned.
- NADPH + H+ + 5-10-Methylenetetrahydrofolate + dUMP <-> NADP + Tetrahydrofolate + dTMP in the cytosol. RXN-8850 (EC 2.1.1.148), encoded by bin3.fa_assembly.RAST.CDS.331_mRNA and bin3.fa_assembly.RAST.CDS.331.
- FAD + H+ + Tetrahydrofolate + dTMP -> FADH2 + 5-10-Methylenetetrahydrofolate + dUMP in the cytosol. 5,10-methylenetetrahydrofolate,NADPH:dUMP C-methyltransferase (EC 2.1.1.148), no gene assigned.
- ATP + H+ + dTMP -> ADP + dTDP in the cytosol. ATP:dTMP phosphotransferase (EC 2.7.4.13, 2.7.4.9, 2.7.4.12), no gene assigned.
- ATP + dTDP <-> ADP + TTP in the cytosol. ATP:dTDP phosphotransferase (EC 2.7.4.6), encoded by bin3.fa_assembly.RAST.CDS.493_mRNA and bin3.fa_assembly.RAST.CDS.493.